beta-Alanine metabolism in Hirschia baltica ATCC 49814
Subsystem of KBase model GCF_000023785.1, a genome-scale metabolic model of Hirschia baltica ATCC 49814. It holds 6 reactions and 13 genes.
The model file names no subsystems; reactions are grouped by the subsystem or pathway that their identifiers have in BiGG, VMH, KEGG or MetaCyc, so a group may be only a fragment of its pathway.

reaction | equation | compartment | EC | gene rule | PMID
rxn00501_c0: 3-Oxopropanoate:NAD+ oxidoreductase (decarboxylating, CoA-acetylating) | NAD + CoA + 3-Oxopropanoate <=> NADH + CO2 + Acetyl-CoA | cytosol | 1.2.1.18, 1.2.1.27 | HBAL_RS13620 | -
rxn00656_c0: L-Alanine:3-oxopropanoate aminotransferase | L-Alanine + 3-Oxopropanoate <=> Pyruvate + beta-Alanine | cytosol | 2.6.1.18 | HBAL_RS12685 | -
rxn00653_c0: 3-aminopropanal:NAD+ oxidoreductase | NADH + 2 H+ + beta-Alanine <=> H2O + NAD + 3-Aminopropanal | cytosol | 1.2.1.-, 1.2.1.19, 1.2.1.3 | HBAL_RS12890 and HBAL_RS13820 and HBAL_RS12465 | -
rxn01791_c0: (R)-Pantoate:beta-alanine ligase (AMP-forming) | ATP + beta-Alanine + Pantoate => PPi + AMP + 2 H+ + PAN | cytosol | 6.3.2.1 | HBAL_RS10095 | -
rxn02181_c0: 3-Hydroxypropionyl-CoA hydro-lyase | 3-Hydroxypropanoyl-CoA <=> H2O + Acrylyl-CoA | cytosol | 4.2.1.116, 4.2.1.17 | HBAL_RS07125 and HBAL_RS14255 and HBAL_RS15285 and HBAL_RS13575 and HBAL_RS12495 and HBAL_RS14365 | -
rxn00346_c0: L-aspartate 1-carboxy-lyase (beta-alanine-forming) | L-Aspartate + H+ => CO2 + beta-Alanine | cytosol | 4.1.1.11, 4.1.1.15 | HBAL_RS11015 | -